ccme_p (ZOROLOLO/Chroococcidiopsis_GEM): tetrapyrrole biosynthesis II (from glycine)
Organism: an organism or community that the file does not name
6 reactions and 3 genes.

1. Succinyl-CoA:glycine C-succinyl-transferase(decarboxylating), EC 2.3.1.37
   H+ + Glycine + Succinyl-CoA => CO2 + 5-Aminolevulinate + CoA  (cytosol)

2. 5-aminolevulinate hydro-lyase (adding 5-aminolevulinate and cyclizing; porphobilinogen-forming), EC 4.2.1.24
   2 5-Aminolevulinate => 2 H2O + H+ + Porphobilinogen  (cytosol)
   Genes: NZ_CP083761_1_2048

3. porphobilinogen:(4-[2-carboxyethyl]-3-[carboxymethyl]pyrrol-2-yl)methyltransferase (hydrolysing), EC 2.5.1.61
   H2O + 4 Porphobilinogen => 4 NH3 + Hydroxymethylbilane  (cytosol)
   Genes: NZ_CP083761_1_4380

4. Hydroxymethylbilane hydro-lyase(cyclizing), EC 4.2.1.75
   Hydroxymethylbilane <=> H2O + UroporphyrinogenIII  (cytosol)
   Genes: NZ_CP083761_1_327

5. Succinyl-CoA:glycine C-succinyl-transferase(decarboxylating), EC 2.3.1.37
   Glycine + Succinyl-CoA <=> CoA + 2-Amino-3-oxoadipate  (cytosol)

6. Succinyl-CoA:glycine C-succinyl-transferase(decarboxylating), EC 2.3.1.37
   H+ + 2-Amino-3-oxoadipate => CO2 + 5-Aminolevulinate  (cytosol)